A KEGG organism pathway
Organism: Pseudoalteromonas sp. A25 (Prokaryotes > Bacteria > other Gammaproteobacteria > Pseudoalteromonas)
Projected from a reference pathway through KEGG orthologs, so not all of it need apply to this organism.

[Reactions]
- L-Tyrosine <=> 3-(4-Hydroxyphenyl)pyruvate. L-Tyrosine + 2-Oxoglutarate <=> 3-(4-Hydroxyphenyl)pyruvate + L-Glutamate (R00734, EC 2.6.1.1, 2.6.1.9). Catalysed by aspartate aminotransferase: aspC (PA25_09880); histidinol-phosphate aminotransferase: hisC (PA25_33500).
- Prephenate => 3-(4-Hydroxyphenyl)pyruvate. Prephenate + NAD+ <=> 3-(4-Hydroxyphenyl)pyruvate + CO2 + NADH + H+ (R01728, EC 1.3.1.12). Catalysed by chorismate mutase / prephenate dehydrogenase: tyrA (PA25_21690).

The pathway described above: Novobiocin biosynthesis - Pseudoalteromonas sp. A25
KEGG pathway psaz00401
Class: Metabolism > Biosynthesis of other secondary metabolites
